One subsystem of AGORA2 Bacillus atrophaeus ATCC 9372 1, a genome-scale metabolic model of Bacillus atrophaeus ATCC 9372 1, version 2.01: 14 reactions and 28 genes.

- D-Erythrose 4-phosphate + Water + Phosphoenolpyruvate → 2-Dehydro-3-deoxy-D-arabino-heptonate 7-phosphate + hydrogenphosphate in the cytosol. 3-deoxy-D-arabino-heptulosonate 7-phosphate synthetase (EC 4.1.2.15), encoded by unknown gene and BATRMS_RS03480 and unknown gene. MetaNetX MNXR1486.
- 2-Dehydro-3-deoxy-D-arabino-heptonate 7-phosphate → 3-Dehydroquinate + hydrogenphosphate in the cytosol. 3-dehydroquinate synthase (EC 4.2.3.4), encoded by BATRMS_RS14395 or WP_004429763.1. MetaNetX MNXR1594.
- 3-Dehydroquinate → 3-Dehydroshikimate + Water in the cytosol. 3-dehydroquinate dehydratase, irreversible (EC 4.2.1.10), encoded by (BATRMS_RS14580 or BATRMS_RS19875) or BATRMS_RS15680. MetaNetX MNXR55233.
- 3-Dehydroshikimate + proton + Nicotinamide adenine dinucleotide phosphate - reduced ⇌ Nicotinamide adenine dinucleotide phosphate + Shikimate in the cytosol. shikimate dehydrogenase (EC 1.1.1.25), encoded by BATRMS_RS16265 or BATRMS_RS19870 or (WP_003325383.1 or WP_003328643.1). MetaNetX MNXR55917.
- ATP + Shikimate → ADP + proton + Shikimate 5-phosphate in the cytosol. shikimate kinase (EC 2.7.1.71), encoded by 903520.3.2724_1.peg. MetaNetX MNXR4842.
- Phosphoenolpyruvate + Shikimate 5-phosphate ⇌ 5-O-(1-Carboxyvinyl)-3-phosphoshikimate + hydrogenphosphate in the cytosol. 3-phosphoshikimate 1-carboxyvinyltransferase (EC 2.5.1.19), encoded by 903520.3.3087_6.peg. MetaNetX MNXR4464.
- 5-O-(1-Carboxyvinyl)-3-phosphoshikimate → chorismate + hydrogenphosphate in the cytosol. chorismate synthase (EC 4.2.3.5), encoded by 903520.3.3098_9.peg. MetaNetX MNXR1160.
- chorismate → Prephenate in the cytosol. chorismate mutase (EC 5.4.99.5), encoded by 903520.3.3096_11.peg or 903520.3.741_10.peg. MetaNetX MNXR1159.
- L-Arogenate + Oxaloacetate ⇌ L-aspartate + Prephenate in the cytosol. L-arogenate:2-oxoglutarate aminotransferase (EC 2.6.1.57), encoded by 903520.3.1793_21.peg or 903520.3.1794_21.peg or 903520.3.238_21.peg or 903520.3.3061_21.peg or 903520.3.3089_17_20.peg or 903520.3.3089_17_20.peg or 903520.3.3810_21.peg or 903520.3.598_21.peg or 903520.3.927_21.peg. MetaNetX MNXR8691.
- proton + Prephenate → Carbon dioxide + Water + keto-phenylpyruvate in the cytosol. prephenate dehydratase (EC 4.2.1.51), encoded by 903520.3.965_13.peg. MetaNetX MNXR4404.
- 2-Oxoglutarate + D-Phenylalanine ⇌ D-Glutamate + keto-phenylpyruvate in the cytosol. D-Phenylalanine:2-oxoglutarate aminotransferase, encoded by WP_003327785.1.
- 2-Oxoglutarate + L-phenylalanine ⇌ L-glutamate + keto-phenylpyruvate in the cytosol. Phenylalanine Transaminase (EC 2.6.1.1, 2.6.1.42, 2.6.1.5, 2.6.1.57, 2.6.1.58, 2.6.1.9), encoded by 903520.3.1793_21.peg or 903520.3.1794_21.peg or 903520.3.238_21.peg or 903520.3.3061_21.peg or 903520.3.3089_17_20.peg or 903520.3.3089_17_20.peg or 903520.3.3810_21.peg or 903520.3.598_21.peg or 903520.3.927_21.peg. Rhea 25155; KEGG R00694; MetaNetX MNXR102631.
- 2 L-dopa ⇌ 2 3-(4-hydroxyphenyl)pyruvate + 2 Ammonium in the cytosol. 3,4-dihydroxy-L-phenylalanine:oxygen oxidoreductase (deaminating), encoded by WP_003327203.1.
- L-phenylalanine ⇌ trans-Cinnamate + Ammonium in the cytosol. L-Phenylalanine ammonia-lyase, encoded by WP_003326245.1 or BATRMS_RS00370.

Genes: 903520.3.3096_11.peg, 903520.3.741_10.peg, 903520.3.3098_9.peg, BATRMS_RS03480, WP_003327203.1, BATRMS_RS14395, WP_004429763.1, BATRMS_RS14580, BATRMS_RS19875, BATRMS_RS15680, 903520.3.1793_21.peg, 903520.3.1794_21.peg, 903520.3.238_21.peg, 903520.3.3061_21.peg, 903520.3.3089_17_20.peg, 903520.3.3810_21.peg, 903520.3.598_21.peg, 903520.3.927_21.peg, WP_003327785.1, 903520.3.965_13.peg, 903520.3.3087_6.peg, WP_003326245.1, BATRMS_RS00370, BATRMS_RS16265, BATRMS_RS19870, WP_003325383.1, WP_003328643.1, 903520.3.2724_1.peg

Subsystem: Phenylalanine metabolism